One subsystem of AGORA2 Streptococcus mutans 66 2A, a genome-scale metabolic model of Streptococcus mutans 66 2A, version 2.01: 8 reactions and 14 genes.

reaction | equation | compartment | EC | gene rule | PMID
2-Hydroxybutyrate:NAD+ Oxidoreductase | 2-Hydroxybutyrate + NAD+ <=> 2-Oxobutanoate + H+ + NADH | cytosol | 1.1.1.27 | I6L88_RS03870 [WP_002262228.1] or SMU94_RS06230 | -
2-Oxobutanoate formate lyase | 2-Oxobutanoate + CoA => Formate + Propanoyl-CoA | cytosol | 2.3.1.54 | SMU94_RS08445 or SMU94_RS02865 | -
Phosphate acetyltransferase | phosphate + Propanoyl-CoA => CoA + Propanoyl phosphate | cytosol | 2.3.1.8 | SMU94_RS07375 or pta [WP_002267685.1] | -
Propionate kinase | ADP + Propanoyl phosphate <=> ATP + Propionate | cytosol | 2.7.2.1 | I6L88_RS00060 [WP_002263443.1] or SMU94_RS01890 or SMU94_RS03445 | -
S 2 Methyl 3 oxopropanoyl CoA pyruvate carboxyltransferase | (S)-methylmalonyl-CoA(5-) + Pyruvate <=> Oxaloacetate + Propanoyl-CoA | cytosol | - | SMU94_RS01175 or WP_002266246.1 | -
Malonyl CoA pyruvate carboxytransferase | Malonyl-CoA + Pyruvate <=> Acetyl-CoA + Oxaloacetate | cytosol | - | SMU94_RS01175 or WP_002266246.1 | -
ATP:branched-chain-fatty-acid 1-phosphotransferase | ATP + H+ + Isobutyrate, 2-Methylpropanoate <=> 2-Methylpropanoyl phosphate + ADP | cytosol | - | WP_002264078.1 | -
3-Oxopropanoate:NADP+ oxidoreductase (decarboxylating, CoA-acetylating) | CoA + 3-oxopropanoate + NADP+ <=> H+ + Malonyl-CoA + NADPH | cytosol | - | WP_002286702.1 or SMU94_RS08920 | -

Subsystem: Propanoate metabolism